Cell wall biosynthesis in Streptococcus mutans TCI 82
Subsystem of AGORA2 Streptococcus mutans TCI 82, a genome-scale metabolic model of Streptococcus mutans TCI 82, version 2.01. It holds 60 reactions and 34 genes.

1. R07384 (CDPEAS)
   CMP + 2 H+ + Plasmenylethanolamine <-> 1-Alkenyl-2-acylglycerol + CDP-ethanolamine(1-)  (cytosol)
   Genes: K5E_RS0102020 or WP_002262090.1

2. CDP-glycerol polyglycerophosphate glycerophosphotransferase (CDPGLYCGPT)
   N-Acetyl-beta-D-mannosaminyl-1,4-N-acetyl-D- glucosaminyldiphosphoundecaprenol + 45 CDPglycerol <-> 45 CMP + 45 H+ + Prenol-45n teichoic acid  (cytosol)

3. D-alanine-polyphosphoribitol ligase (ALAPGPL)
   45 D-alanine + 45 ATP + Prenol-45n teichoic acid -> 45 AMP + 45 H2O + 45 Diphosphate + Prenol-45n teichoic acid-alanine substituted  (cytosol)
   Genes: K5E_RS0107625 and (K5E_RS0107620 or dltC [WP_002262584.1]) and K5E_RS0107630 and K5E_RS0107615

4. Teichoic acid D-alanine substituted export (TECAAE)
   Peptidoglycan polymer (n-1 subunits) + Prenol-45n teichoic acid-alanine substituted <-> glycerol teichoic acid (n=45), linked, D-ala substituted + Undecaprenyl phosphate  (cytosol)

5. UDP-N-acetylglucosamine:undecaprenylphosphate N-acetylglucosamine -1-phosphate transferase (ACGAMT), EC 2.7.8.33
   UDP-N-acetyl-alpha-D-glucosamine(2-) + Undecaprenyl phosphate -> UMP + Undecaprenyl diphospho N-acetyl-glucosamine  (cytosol)
   Genes: K5E_RS0101050

6. Minor teichoic acid synthesis (n=30) (TECA4S)
   H2O + 30 UDP-N-acetyl-D-galactosamine(2-) + 30 UDPglucose <-> minor teichoic acid (acetylgalactosamine glucose phosphate, n=30) + 30 UDP + 30 UMP  (cytosol)

7. phospho-N-acetylmuramoyl-pentapeptide-transferase (gamma-glutamate) (PAPPT2), EC 2.7.8.13
   UDP-N-acetylmuramoyl-L-alanyl-gamma-D-glutamyl-L-lysyl-D-alanyl-D-alanine + Undecaprenyl phosphate -> Undecaprenyl-diphospho-N-acetylmuramoyl-L-alanyl-gamma-D-glutamyl-L-lysyl-D-alanyl-D-alanine + UMP  (cytosol)
   Genes: WP_002262090.1 or K5E_RS0102020

8. UDP-N-acetylglucosamine-N-acetylmuramyl-(pentapeptide)pyrophosphoryl-undecaprenol N-acetylglucosamine transferase (UAGPT2), EC 2.4.1.227
   Undecaprenyl-diphospho-N-acetylmuramoyl-L-alanyl-gamma-D-glutamyl-L-lysyl-D-alanyl-D-alanine + UDP-N-acetyl-alpha-D-glucosamine(2-) -> H+ + Undecaprenyl-diphospho-N-acetylmuramoyl-(N-acetylglucosamine)-L-alanyl-gamma-D-glutamyl-L-lysyl-D-alanyl-D-alanine + UDP  (cytosol)
   Genes: K5E_RS0102455 or I6L88_RS06330 [WP_002262066.1]

9. glutamine synthetase (uaaGgla) (GLNSP2), EC 6.3.1.2
   ATP + Ammonium + Undecaprenyl-diphospho-N-acetylmuramoyl-(N-acetylglucosamine)-L-alanyl-gamma-D-glutamyl-L-lysyl-D-alanyl-D-alanine -> ADP + H+ + phosphate + Undecaprenyl-diphospho-N-acetylmuramoyl-(N-acetylglucosamine)-L-alanyl-D-isoglutaminyl-L-lysyl-D-alanyl-D-alanine  (cytosol)
   Genes: K5E_RS0101605

10. phospho-N-acetylmuramoyl-pentapeptide-transferase (meso-2,6-diaminopimelate) (PAPPT3), EC 2.7.8.13
   Undecaprenyl phosphate + UDP-N-acetylmuramoyl-L-alanyl-D-glutamyl-meso-2,6-diaminopimeloyl-D-alanyl-D-alanine -> Undecaprenyl-diphospho-N-acetylmuramoyl-L-alanyl-D-glutamyl-meso-2,6-diaminopimeloyl-D-alanyl-D-alanine + UMP  (cytosol)
   Genes: K5E_RS0102020 or WP_002262090.1

11. UDP-N-acetylglucosamine-N-acetylmuramyl-(pentapeptide)pyrophosphoryl-undecaprenol N-acetylglucosamine transferase (UAGPT3), EC 2.4.1.227
   UDP-N-acetyl-alpha-D-glucosamine(2-) + Undecaprenyl-diphospho-N-acetylmuramoyl-L-alanyl-D-glutamyl-meso-2,6-diaminopimeloyl-D-alanyl-D-alanine -> H+ + Undecaprenyl-diphospho-N-acetylmuramoyl-(N-acetylglucosamine)-L-ala-D-glu-meso-2,6-diaminopimeloyl-D-ala-D-ala + UDP  (cytosol)
   Genes: K5E_RS0102455 or I6L88_RS06330 [WP_002262066.1]

12. glutamine synthetase (uaagmda) (GLNSP3), EC 6.3.1.2
   ATP + Ammonium + Undecaprenyl-diphospho-N-acetylmuramoyl-(N-acetylglucosamine)-L-ala-D-glu-meso-2,6-diaminopimeloyl-D-ala-D-ala -> ADP + H+ + phosphate + Undecaprenyl-diphospho-N-acetylmuramoyl-(N-acetylglucosamine)-L-alanyl-D-glutaminyl-meso-2,6-diaminopimeloyl-D-alanyl-D-alanine  (cytosol)
   Genes: K5E_RS0101605

13. Peptidoglycan subunit synthesis (PEPGLY)
   Peptidoglycan polymer (n-1 subunits) + H+ + Undecaprenyl-diphospho-N-acetylmuramoyl-(N-acetylglucosamine)-L-ala-D-glu-meso-2,6-diaminopimeloyl-D-ala-D-ala -> Peptidoglycan polymer (n subunits) + CO2 + Undecaprenyl diphosphate  (cytosol)
   Genes: K5E_RS0102075 or K5E_RS0108785 or K5E_RS0108975

14. undecaprenyl-diphosphatase (UDCPDP), EC 3.6.1.27
   H2O + Undecaprenyl diphosphate -> H+ + phosphate + Undecaprenyl phosphate  (cytosol)
   Genes: K5E_RS0101040 or WP_002262750.1

15. Teichoic acid glucose substituted export (TECAGE)
   Peptidoglycan polymer (n-1 subunits) + Prenol-45n teichoic acid-glucose substituted <-> glycerol teichoic acid (n=45), linked, glucose substituted + Undecaprenyl phosphate  (cytosol)

16. Teichoic acid unsubstituted export (TECAUE)
   Peptidoglycan polymer (n-1 subunits) + Prenol-45n teichoic acid <-> glycerol teichoic acid (n=45), linked, unsubstituted + Undecaprenyl phosphate  (cytosol)

17. Polyglycerol-phosphate alpha-glucosyltransferase (PGPGT)
   Prenol-45n teichoic acid + 45 UDPglucose <-> 45 H+ + Prenol-45n teichoic acid-glucose substituted + 45 UDP  (cytosol)

18. Ethanolamine ammonia-lyase (ETHAAL), EC 4.3.1.7
   Ethanolamine -> Acetaldehyde + Ammonium  (cytosol)
   Genes: K5E_RS0100300 or WP_002263398.1

19. glucosamine-1-phosphate N-acetyltransferase (G1PACT), EC 2.3.1.157
   Acetyl-CoA + D-Glucosamine 1-phosphate -> N-Acetyl-D-glucosamine 1-phosphate + CoA + H+  (cytosol)
   Genes: K5E_RS0107360 and K5E_RS0107360

20. glutamine synthetase (uaaAgld) (GLNSP1), EC 6.3.1.2
   ATP + Ammonium + Undecaprenyl-diphospho-N-acetylmuramoyl-(N-acetylglucosamine)-L-alanyl-D-glutamyl-L-lysyl-D-alanyl-D-alanine -> ADP + H+ + phosphate + Undecaprenyl-diphospho-N-acetylmuramoyl-(N-acetylglucosamine)-L-alanyl-D-glutaminyl-L-lysyl-D-alanyl-D-alanine  (cytosol)
   Genes: K5E_RS0101605

21. Hexadecanoyl(palmitoyl)-glycerol-3-phosphate O-acyltransferase (HDG3PACT)
   Glycerol 3-phosphate + fa6coa,Iso-C16:0 CoA Isohexadecanoyl-CoA <-> 1-hexadecanoyl-sn-glycerol 3-phosphate + CoA  (cytosol)
   Genes: WP_002263268.1 or (K5E_RS0105475 and K5E_RS0100155)

22. isoheptadecanoyl-UDP-glucosyltransferase (monoglucosyl) (IHDUDPMG)
   1,2-Diisoheptadecanoyl-sn-glycerol + UDPglucose <-> H+ + Monoglucosyl-1,2 diisoheptadecanoylglycerol + UDP  (cytosol)

23. isoheptadecanoyl-UDP-glucosyltransferase (diglucosyl) (IHDUDPG)
   Monoglucosyl-1,2 diisoheptadecanoylglycerol + UDPglucose <-> Diglucosyl-1,2 diisoheptadecanoylglycerol + H+ + UDP  (cytosol)

24. isoheptadecanoyl-lipoteichoic acid synthesis (n=24), linked, unsubstituted (TECA1SI17), EC 2.7.8.12
   24 CDPglycerol + Diglucosyl-1,2 diisoheptadecanoylglycerol <-> 24 CMP + 24 H+ + Isoheptadecanoyllipoteichoic acid (n=24), linked, unsubstituted  (cytosol)

25. Isoheptadecanoyl-lipoteichoic acid synthesis n=24 linked glucose substituted (TECA2SI17)
   Isoheptadecanoyllipoteichoic acid (n=24), linked, unsubstituted + 24 UDPglucose <-> 24 H+ + Isoheptadecanoyllipoteichoic acid (n=24), linked, glucose substituted + 24 UDP  (cytosol)

26. Isoheptadecanoyl-lipoteichoic acid synthesis n=24 unlinked D-alanine substituted (TECA3SI17)
   24 D-alanine + 24 ATP + Isoheptadecanoyllipoteichoic acid (n=24), linked, unsubstituted -> 24 AMP + 24 H2O + Isoheptadecanoyllipoteichoic acid (n=24), linked, D-alanine substituted + 24 Diphosphate  (cytosol)
   Genes: K5E_RS0107615

27. isoheptadecanoyl-lipoteichoic acid synthesis (n=24), linked, N-acetylglucosamine substituted (TECA5SI17), EC 2.7.8.-
   Isoheptadecanoyllipoteichoic acid (n=24), linked, unsubstituted + 24 UDP-N-acetyl-alpha-D-glucosamine(2-) <-> 24 H+ + Isoheptadecanoyllipoteichoic acid (n=24), linked, N-acetyl-D-glucosamine + 24 UDP  (cytosol)
   Genes: K5E_RS0101050

28. phosphoglucosamine mutase (PGAMT), EC 5.4.2.10
   D-Glucosamine 1-phosphate <-> D-Glucosamine 6-phosphate  (cytosol)
   Genes: WP_002263114.1 or K5E_RS0106410

29. Stearoyl-glycerol-3-phosphate O-acyltransferase (SGAT)
   Glycerol 3-phosphate + Stearoyl-CoA (n-C18:0CoA) -> 1-octadecanoyl-sn-glycerol 3-phosphate + CoA  (cytosol)
   Genes: WP_002263268.1 or (K5E_RS0100155 and K5E_RS0105475)

30. Stearoyl-UDP-glucosyltransferase monoglucosyl (SUDPMGT)
   1,2-Diacyl-sn-glycerol (dioctadecanoyl, n-C18:0) + UDPglucose -> H+ + Monoglucosyl-1,2 distearoylglycerol + UDP  (cytosol)

31. Stearoyl-UDP-glucosyltransferase diglucosyl (SUDPDGT)
   Monoglucosyl-1,2 distearoylglycerol + UDPglucose -> Diglucosyl-1,2 distearoylglycerol + H+ + UDP  (cytosol)

32. stearoyl-lipoteichoic acid synthesis (n=24), linked, unsubstituted (TECA1S180), EC 2.7.8.12
   24 CDPglycerol + Diglucosyl-1,2 distearoylglycerol <-> 24 CMP + 24 H+ + Stearoyllipoteichoic acid (n=24), linked, unsubstituted  (cytosol)

33. Stearoyl-lipoteichoic acsd synthesis n=24 linked glucose substituted (TECA2S180)
   Stearoyllipoteichoic acid (n=24), linked, unsubstituted + 24 UDPglucose <-> 24 H+ + Stearoyllipoteichoic acid (n=24), linked, glucose substituted + 24 UDP  (cytosol)

34. Stearoyl-lipoteichoic acid synthesis n=24 unlinked D-alanine substituted (TECA3S180)
   24 D-alanine + 24 ATP + Stearoyllipoteichoic acid (n=24), linked, unsubstituted -> 24 AMP + 24 H2O + 24 Diphosphate + Stearoyllipoteichoic acid (n=24), linked, D-alanine substituted  (cytosol)
   Genes: K5E_RS0107615

35. stearoyl-lipoteichoic acid synthesis (n=24), linked, N-acetylglucosamine substituted (TECA5S180), EC 2.7.8.-
   Stearoyllipoteichoic acid (n=24), linked, unsubstituted + 24 UDP-N-acetyl-alpha-D-glucosamine(2-) <-> 24 H+ + Stearoyllipoteichoic acid (n=24), linked, N-acetyl-D-glucosamine + 24 UDP  (cytosol)
   Genes: K5E_RS0101050

36. Tetradecanoyl-CoA(myristoyl)-glycerol-3-phosphate O-acyltransferase (TDG3PACT)
   Glycerol 3-phosphate + Tetradecanoyl-CoA (n-C14:0CoA) <-> 1-tetradecanoyl-sn-glycerol 3-phosphate + CoA  (cytosol)
   Genes: WP_002263268.1 or (K5E_RS0100155 and K5E_RS0105475)

37. DTDP-4-Dehydrorhamnose 3, 5-Epimerase (TDPDRE), EC 5.1.3.13
   dTDP-4-dehydro-6-deoxy-alpha-D-glucose(2-) -> dTDP-4-dehydro-6-deoxy-L-mannose(2-)  (cytosol)
   Genes: K5E_RS0106555 or WP_002263085.1

38. anteisoheptadecanoyl-lipoteichoic acid synthesis (n=24), linked, unsubstituted (TECA1SAI17), EC 2.7.8.12
   24 CDPglycerol + Diglucosyl-1,2 dianteisoheptadecanoylglycerol <-> Anteisoheptadecanoyllipoteichoic acid (n=24), linked, unsubstituted + 24 CMP + 24 H+  (cytosol)

39. Anteisoheptadecanoyl-lipoteichoic acid synthesis n=24 linked glucose substituted (TECA2SAI17)
   Anteisoheptadecanoyllipoteichoic acid (n=24), linked, unsubstituted + 24 UDPglucose <-> Anteisoheptadecanoyllipoteichoic acid (n=24), linked, glucose substituted + 24 H+ + 24 UDP  (cytosol)

40. Anteisoheptadecanoyl-lipoteichoic acid synthesis n=24 unlinked D-alanine substituted (TECA3SAI17)
   Anteisoheptadecanoyllipoteichoic acid (n=24), linked, unsubstituted + 24 D-alanine + 24 ATP -> Anteisoheptadecanoyllipoteichoic acid (n=24), linked, D-alanine substituted + 24 AMP + 24 H2O + 24 Diphosphate  (cytosol)
   Genes: K5E_RS0107615

41. anteisoheptadecanoyl-lipoteichoic acid synthesis (n=24), linked, N-acetylglucosamine substituted (TECA5SAI17), EC 2.7.8.-
   Anteisoheptadecanoyllipoteichoic acid (n=24), linked, unsubstituted + 24 UDP-N-acetyl-alpha-D-glucosamine(2-) <-> Anteisoheptadecanoyllipoteichoic acid (n=24), linked, N-acetyl-D-glucosamine + 24 H+ + 24 UDP  (cytosol)
   Genes: K5E_RS0101050

42. Myristoyl-lipoteichoic acid synthesis n=24 unlinked D-alanine substituted (TECA3S140)
   24 D-alanine + 24 ATP + Myristoyllipoteichoic acid (n=24), linked, unsubstituted -> 24 AMP + 24 H2O + Myristoyllipoteichoic acid (n=24), linked, D-alanine substituted + 24 Diphosphate  (cytosol)
   Genes: K5E_RS0107615

43. Palmitoyl-lipoteichoic acid synthesis n=24 unlinked D-alanine substituted (TECA3S160)
   24 D-alanine + 24 ATP + Palmitoyllipoteichoic acid (n=24), linked, unsubstituted -> 24 AMP + 24 H2O + Palmitoyllipoteichoic acid (n=24), linked, D-alanine substituted + 24 Diphosphate  (cytosol)
   Genes: K5E_RS0107615

44. Anteisopentadecanoyl-lipoteichoic acid synthesis n=24 unlinked D-alanine substituted (TECA3SAI15)
   Anteisopentadecanoyllipoteichoic acid (n=24), linked, unsubstituted + 24 D-alanine + 24 ATP -> Anteisopentadecanoyllipoteichoic acid (n=24), linked, D-alanine substituted + 24 AMP + 24 H2O + 24 Diphosphate  (cytosol)
   Genes: K5E_RS0107615

45. Isotetradecanoyl-lipoteichoic acid synthesis n=24 unlinked D-alanine substituted (TECA3SI14)
   24 D-alanine + 24 ATP + Isotetradecanoyllipoteichoic acid (n=24), linked, unsubstituted -> 24 AMP + 24 H2O + Isotetradecanoyllipoteichoic acid (n=24), linked, D-alanine substituted + 24 Diphosphate  (cytosol)
   Genes: K5E_RS0107615

46. Isopentadecanoyl-lipoteichoic acid synthesis n=24 unlinked D-alanine substituted (TECA3SI15)
   24 D-alanine + 24 ATP + Isopentadecanoyllipoteichoic acid (n=24), linked, unsubstituted -> 24 AMP + 24 H2O + Isopentadecanoyllipoteichoic acid (n=24), linked, D-alanine substituted + 24 Diphosphate  (cytosol)
   Genes: K5E_RS0107615

47. Isohexadecanoyl-lipoteichoic acid synthesis n=24 unlinked D-alanine substituted (TECA3SI16)
   24 D-alanine + 24 ATP + Isohexadecanoyllipoteichoic acid (n=24), linked, unsubstituted -> 24 AMP + 24 H2O + Isohexadecanoyllipoteichoic acid (n=24), linked, D-alanine substituted + 24 Diphosphate  (cytosol)
   Genes: K5E_RS0107615

48. myristoyl-lipoteichoic acid synthesis (n=24), linked, N-acetylglucosamine substituted (TECA5S140), EC 2.7.8.-
   Myristoyllipoteichoic acid (n=24), linked, unsubstituted + 24 UDP-N-acetyl-alpha-D-glucosamine(2-) <-> 24 H+ + Myristoyllipoteichoic acid (n=24), linked, N-acetyl-D-glucosamine + 24 UDP  (cytosol)
   Genes: K5E_RS0101050

49. palmitoyl-lipoteichoic acid synthesis (n=24), linked, N-acetylglucosamine substituted (TECA5S160), EC 2.7.8.-
   Palmitoyllipoteichoic acid (n=24), linked, unsubstituted + 24 UDP-N-acetyl-alpha-D-glucosamine(2-) <-> 24 H+ + Palmitoyllipoteichoic acid (n=24), linked, N-acetyl-D-glucosamine + 24 UDP  (cytosol)
   Genes: K5E_RS0101050

50. anteisopentadecanoyl-lipoteichoic acid synthesis (n=24), linked, N-acetylglucosamine substituted (TECA5SAI15), EC 2.7.8.-
   Anteisopentadecanoyllipoteichoic acid (n=24), linked, unsubstituted + 24 UDP-N-acetyl-alpha-D-glucosamine(2-) <-> Anteisopentadecanoyllipoteichoic acid (n=24), linked, N-acetyl-D-glucosamine + 24 H+ + 24 UDP  (cytosol)
   Genes: K5E_RS0101050

51. isotetradecanoyl-lipoteichoic acid synthesis (n=24), linked, N-acetylglucosamine substituted (TECA5SI14), EC 2.7.8.-
   Isotetradecanoyllipoteichoic acid (n=24), linked, unsubstituted + 24 UDP-N-acetyl-alpha-D-glucosamine(2-) <-> 24 H+ + Isotetradecanoyllipoteichoic acid (n=24), linked, N-acetyl-D-glucosamine + 24 UDP  (cytosol)
   Genes: K5E_RS0101050

52. isopentadecanoyl-lipoteichoic acid synthesis (n=24), linked, N-acetylglucosamine substituted (TECA5SI15), EC 2.7.8.-
   Isopentadecanoyllipoteichoic acid (n=24), linked, unsubstituted + 24 UDP-N-acetyl-alpha-D-glucosamine(2-) <-> 24 H+ + Isopentadecanoyllipoteichoic acid (n=24), linked, N-acetyl-D-glucosamine + 24 UDP  (cytosol)
   Genes: K5E_RS0101050

53. isohexadecanoyl-lipoteichoic acid synthesis (n=24), linked, N-acetylglucosamine substituted (TECA5SI16), EC 2.7.8.-
   Isohexadecanoyllipoteichoic acid (n=24), linked, unsubstituted + 24 UDP-N-acetyl-alpha-D-glucosamine(2-) <-> 24 H+ + Isohexadecanoyllipoteichoic acid (n=24), linked, N-acetyl-D-glucosamine + 24 UDP  (cytosol)
   Genes: K5E_RS0101050

54. UDP-N-acetylenolpyruvoylglucosamine reductase (UAPGR), EC 1.1.1.158
   H+ + NADPH + UDP-N-acetyl-3-O-(1-carboxyvinyl)-D-glucosamine -> NADP+ + UDP-N-acetylmuramate  (cytosol)
   Genes: K5E_RS0104330 or WP_002279647.1

55. UDP-N-acetylmuramoyl-L-alanine synthetase (UAMAS), EC 6.3.2.8
   L-alanine + ATP + UDP-N-acetylmuramate -> ADP + H+ + phosphate + UDP-N-acetylmuramoyl-L-alanine  (cytosol)
   Genes: K5E_RS0107810

56. UDP-N-acetylmuramoyl-L-alanyl-D-glutamate synthetase (UAMAGS), EC 6.3.2.9
   ATP + D-Glutamate + UDP-N-acetylmuramoyl-L-alanine -> ADP + H+ + phosphate + UDP-N-acetylmuramoyl-L-alanyl-D-glutamate  (cytosol)
   Genes: K5E_RS0102450 or WP_002262065.1

57. UDP-N-acetylmuramoyl-L-alanyl-D-glutamate:L-lysine ligase (AMAGLL)
   ATP + L-lysine + UDP-N-acetylmuramoyl-L-alanyl-D-glutamate <-> ADP + H+ + phosphate + UDP-N-acetylmuramoyl-L-alanyl-alpha-D-glutamyl-L-lysine  (cytosol)
   Genes: WP_002268013.1 or K5E_RS0101375

58. UDP-N-acetylmuramoyl-L-alanyl-D-glutamyl-meso-2,6-diaminopimelate synthetase (UAAGDS), EC 6.3.2.13
   meso-2,6-Diaminoheptanedioate + ATP + UDP-N-acetylmuramoyl-L-alanyl-D-glutamate -> ADP + H+ + phosphate + UDP-N-acetylmuramoyl-L-alanyl-D-gamma-glutamyl-meso-2,6-diaminopimelate  (cytosol)

59. UDP-N-acetylmuramoyl-L-alanyl-D-glutamyl-meso-2,6-diaminopimeloyl-D-alanyl-D-alanine synthetase (UGMDDS), EC 6.3.2.15
   D-Alanyl-D-alanine + ATP + UDP-N-acetylmuramoyl-L-alanyl-D-gamma-glutamyl-meso-2,6-diaminopimelate -> ADP + H+ + phosphate + UDP-N-acetylmuramoyl-L-alanyl-D-glutamyl-meso-2,6-diaminopimeloyl-D-alanyl-D-alanine  (cytosol)

60. Undecaprenyl diphosphate synthase (UDCPDPS), EC 2.5.1.31
   Farnesyl diphosphate + 8 Isopentenyl diphosphate -> 8 Diphosphate + Undecaprenyl diphosphate  (cytosol)
   Genes: K5E_RS0108060